Cardiolipin Biosynthesis CL(a-13:0/i-24:0/a-15:0/i-14:0)[rac] (SMP0493274)

Organism: Homo sapiens
Category: Metabolite Pathway / Metabolic

Reactions among these elements:
1. Dihydroxyacetone phosphate + NADH => Glycerol 3-phosphate + NAD; catalyst: Glycerol-3-phosphate dehydrogenase [NAD(+)], cytoplasmic (GPD1)
2. Anteisotridecanoyl-CoA + Glycerol 3-phosphate => Coenzyme A + LysoPA(a-13:0/0:0); catalyst: Glycerol-3-phosphate acyltransferase (GPAM)
3. LysoPA(a-13:0/0:0) + Isotetracosanoyl-CoA => PA(a-13:0/i-24:0) + Coenzyme A; catalyst: 1-Acyl-sn-glycerol-3-phosphate acyltransferase epsilon (AGPAT5)
4. Cytidine triphosphate + PA(a-13:0/i-24:0) => Pyrophosphate + CDP-DG(a-13:0/i-24:0); catalyst: Phosphatidate cytidylyltransferase 2 (CDS2)
5. CDP-DG(a-13:0/i-24:0) + Glycerol 3-phosphate => PGP(a-13:0/i-24:0) + Cytidine monophosphate; catalyst: CDP-diacylglycerol--glycerol-3-phosphate 3-phosphatidyltransferase, mitochondrial (PGS1)

Proteins:
Glycerol-3-phosphate dehydrogenase [NAD(+)], cytoplasmic (GPD1, P21695); 1-Acyl-sn-glycerol-3-phosphate acyltransferase epsilon (AGPAT5, Q9NUQ2); Phosphatidate cytidylyltransferase 2 (CDS2, O95674); CDP-diacylglycerol--glycerol-3-phosphate 3-phosphatidyltransferase, mitochondrial (PGS1, Q32NB8); Phosphatidylglycerophosphatase and protein-tyrosine phosphatase 1 (PTPMT1, Q8WUK0); Cardiolipin synthase (CRLS1, Q9UJA2); Glycerol-3-phosphate acyltransferase

Genes in the diagram:
GPAM

Metabolites:
Anteisotridecanoyl-CoA; CDP-DG(a-13:0/i-24:0); CDP-DG(a-15:0/i-14:0); Coenzyme A; Cytidine monophosphate; Cytidine triphosphate; Dihydroxyacetone phosphate; Glycerol 3-phosphate; Hydrogen Ion; Isotetracosanoyl-CoA; LysoPA(a-13:0/0:0); NAD; NADH; PA(a-13:0/i-24:0); PG(16:0/16:0); PGP(a-13:0/i-24:0); Phosphate; Pyrophosphate; Water

Summary:
Cardiolipin (CL) is an important component of the inner mitochondrial membrane where it constitutes about 20% of the total lipid composition. It is essential for the optimal function of numerous enzymes that are involved in mitochondrial energy metabolism (Wikipedia). Cardiolipin biosynthesis occurs mainly in the mitochondria, but there also exists an alternative synthesis route for CDP-diacylglycerol that takes place in the endoplasmic reticulum. This second route may supplement this pathway. All membrane-localized enzymes are coloured dark green in the image. First, dihydroxyacetone phosphate (or glycerone phosphate) from glycolysis is used by the cytosolic enzyme glycerol-3-phosphate dehydrogenase [NAD(+)] to synthesize sn-glycerol 3-phosphate. Second, the mitochondrial outer membrane enzyme glycerol-3-phosphate acyltransferase esterifies an acyl-group to the sn-1 position of sn-glycerol 3-phosphate to form 1-acyl-sn-glycerol 3-phosphate (lysophosphatidic acid or LPA). Third, the enzyme 1-acyl-sn-glycerol-3-phosphate acyltransferase converts LPA into phosphatidic acid (PA or 1,2-diacyl-sn-glycerol 3-phosphate) by esterifying an acyl-group to the sn-2 position of the glycerol backbone. PA is then transferred to the inner mitochondrial membrane to continue cardiolipin synthesis. Fourth, magnesium-dependent phosphatidate cytidylyltransferase catalyzes the conversion of PA into CDP-diacylglycerol. Fifth, CDP-diacylglycerol--glycerol-3-phosphate 3-phosphatidyltransferase synthesizes phosphatidylglycerophosphate (PGP). Sixth, phosphatidylglycerophosphatase and protein-tyrosine phosphatase dephosphorylates PGP to form phosphatidylglycerol (PG). Last, cardiolipin synthase catalyzes the synthesis of cardiolipin by transferring a phosphatidyl group from a second CDP-diacylglycerol to PG. It requires a divalent metal cation cofactor.

References:
PMID 16678169, PMID 21173190, PMID 22409430, PMID 16460752, PMID 24549054, PMID 7772607, PMID 14702039, PMID 17974005